Alcanivorax-pacificus (paromita98/RECONSTRUCTION-OF-GENOME-SCALE-METABOLIC-MODEL): NAD salvage pathway II (PNC IV cycle)
Organism: Isoalcanivorax pacificus
7 reactions and 2 genes.

1. NAD+ phosphohydrolase (rxn00076_c0), EC 3.6.1.23, 3.6.1.9, 3.6.1.19
   H2O + NAD -> 2 H+ + AMP + Nicotinamide ribonucleotide  (cytosol)
   Genes: NZ_CP004387_1_87064_86627
   KEGG R00103; MetaNetX MNXR101861

2. ATP:nicotinamide-nucleotide adenylyltransferase (rxn00105_c0), EC 2.7.7.18
   ATP + Nicotinamide ribonucleotide <-> PPi + NAD  (cytosol)
   KEGG R00137; MetaNetX MNXR95841

3. Nicotinamide-D-ribonucleotide amidohydrolase (rxn01669_c0), EC 3.5.1.42
   H2O + Nicotinamide ribonucleotide -> NH3 + Nicotinate ribonucleotide  (cytosol)
   KEGG R02322; MetaNetX MNXR101969

4. ATP:nicotinamide-nucleotide adenylyltransferase (rxn02155_c0), EC 2.7.7.18
   ATP + Nicotinate ribonucleotide <-> PPi + Deamido-NAD  (cytosol)
   KEGG R03005; MetaNetX MNXR101978

5. deamido-NAD+:ammonia ligase (AMP-forming) (rxn00138_c0), EC 6.3.5.1
   NH3 + ATP + Deamido-NAD -> PPi + 2 H+ + NAD + AMP  (cytosol)
   Genes: NZ_CP004387_1_697360_698970
   KEGG R00189; MetaNetX MNXR101897

6. Deamido-NAD+:L-glutamine amido-ligase (AMP-forming) (rxn00190_c0), EC 6.3.5.1
   H2O + ATP + L-Glutamine + Deamido-NAD -> PPi + 2 H+ + NAD + L-Glutamate + AMP  (cytosol)
   Genes: NZ_CP004387_1_697360_698970
   KEGG R00257; MetaNetX MNXR97678

7. Deamino-NAD+ nucleotidohydrolase (rxn02154_c0), EC 3.6.1.23, 3.6.1.9, 3.6.1.19
   H2O + Deamido-NAD -> 2 H+ + AMP + Nicotinate ribonucleotide  (cytosol)
   Genes: NZ_CP004387_1_87064_86627
   KEGG R03004; MetaNetX MNXR97624